L-arginine degradation I (arginase pathway) in an organism or community that the file does not name
Subsystem of 382_genome (pavan-kumar-s/community_modelling), a genome-scale metabolic model of an organism or community that the file does not name. It holds 9 reactions and 8 genes.

reaction | equation | compartment | EC | gene rule | PMID
L-Arginine amidinohydrolase | H2O + L-Arginine → Ornithine + Urea | cytosol | 3.5.3.1 | - | -
L-Ornithine:2-oxo-acid aminotransferase | 2-Oxoglutarate + Ornithine ⇌ L-Glutamate + L-Glutamate5-semialdehyde | cytosol | 2.6.1.13 | NODE_1_1771523_1772887 | -
L-Glutamate 5-semialdehyde:NAD+ oxidoreductase | H2O + NAD + L-Glutamate5-semialdehyde → 2 H+ + NADH + L-Glutamate | cytosol | 1.2.1.88, 1.5.1.12 | NODE_1_16420_17856 or NODE_1_2304621_2303086 or NODE_1_1273578_1275023 or NODE_1_39921_41357 or NODE_1_3634462_3632984 or NODE_1_124088_122718 or NODE_2_154262_150330 | -
L-ornithine:2-oxoglutarate aminotransferase | 2-Oxoglutarate + Ornithine → H2O + H+ + L-Glutamate + 3,4-Dihydro-2H-Pyrrole-2-carboxylate | cytosol | 2.6.1.13 | NODE_1_1771523_1772887 | -
(S)-1-pyrroline-5-carboxylate:NAD+ oxidoreductase | 2 H2O + NAD + 1-Pyrroline-5-carboxylate → H+ + NADH + L-Glutamate | cytosol | 1.2.1.88, 1.5.1.12 | NODE_1_16420_17856 or NODE_1_2304621_2303086 or NODE_1_1273578_1275023 or NODE_1_39921_41357 or NODE_1_3634462_3632984 or NODE_1_124088_122718 or NODE_2_154262_150330 | -
(S)-1-pyrroline-5-carboxylate:NADP+ oxidoreductase | 2 H2O + NADP + 1-Pyrroline-5-carboxylate → H+ + L-Glutamate + NADPH | cytosol | 1.2.1.88, 1.5.1.12 | NODE_1_16420_17856 or NODE_1_2304621_2303086 or NODE_1_1273578_1275023 or NODE_1_39921_41357 or NODE_1_3634462_3632984 or NODE_1_124088_122718 or NODE_2_154262_150330 | -
L-1-Pyrroline-3-hydroxy-5-carboxylate:NAD+ oxidoreductase | 2 H2O + NAD + 3-Hydroxy-L-1-pyrroline-5-carboxylate ⇌ H+ + NADH + 4-Hydroxy-L-glutamate | cytosol | 1.2.1.88, 1.5.1.12 | NODE_1_16420_17856 or NODE_1_2304621_2303086 or NODE_1_1273578_1275023 or NODE_1_39921_41357 or NODE_1_3634462_3632984 or NODE_1_124088_122718 or NODE_2_154262_150330 | -
L-1-Pyrroline-3-hydroxy-5-carboxylate:NADP+ oxidoreductase | 2 H2O + NADP + 3-Hydroxy-L-1-pyrroline-5-carboxylate ⇌ H+ + NADPH + 4-Hydroxy-L-glutamate | cytosol | 1.2.1.88, 1.5.1.12 | NODE_1_16420_17856 or NODE_1_2304621_2303086 or NODE_1_1273578_1275023 or NODE_1_39921_41357 or NODE_1_3634462_3632984 or NODE_1_124088_122718 or NODE_2_154262_150330 | -
L-erythro-4-Hydroxyglutamate:NAD+ oxidoreductase | 2 H+ + NADH + 4-Hydroxy-L-glutamate ⇌ H2O + NAD + L-4-Hydroxyglutamatesemialdehyde | cytosol | 1.5.5.2 | NODE_1_16420_17856 or NODE_1_2304621_2303086 or NODE_1_1273578_1275023 or NODE_1_39921_41357 or NODE_1_3634462_3632984 or NODE_1_124088_122718 or NODE_2_154262_150330 | -

Genes: NODE_1_16420_17856, NODE_1_2304621_2303086, NODE_1_1273578_1275023, NODE_1_39921_41357, NODE_1_3634462_3632984, NODE_1_124088_122718, NODE_2_154262_150330, NODE_1_1771523_1772887